model_synecho (BioSystemsUM/biomeneco): Chloroalkane and chloroalkene degradation
Organism: an organism or community that the file does not name
6 reactions and 2 genes.

1. Chloroacetaldehyde + NAD+ + H2O <=> Chloroacetic acid + NADH + H+ (R05286__cytop), EC 1.2.1.3
   Chloroacetaldehyde + NAD+ + H2O <-> Chloroacetic acid + NADH + H+  (cytoplasmic)
   Genes: WP_010873792.1

2. cis-3-Chloro-2-propene-1-ol + NAD+ <=> cis-3-Chloroallyl aldehyde + NADH + H+ (R05234__cytop), EC 1.1.1.1
   cis-3-Chloro-2-propene-1-ol + NAD+ <-> cis-3-Chloroallyl aldehyde + NADH + H+  (cytoplasmic)
   Genes: WP_010871793.1

3. cis-3-Chloroallyl aldehyde + H2O => cis-3-Chloroacrylic acid + 2 H+ (R05238__cytop), EC 1.2.1.3
   cis-3-Chloroallyl aldehyde + H2O -> cis-3-Chloroacrylic acid + 2 H+  (cytoplasmic)
   Genes: WP_010873792.1

4. Trichloroethanol => Chloral (R09149__cytop)
   Trichloroethanol -> H+ + Chloral  (cytoplasmic)

5. trans-3-Chloro-2-propene-1-ol + NAD+ <=> trans-3-Chloroallyl aldehyde + NADH + H+ (R05233__cytop), EC 1.1.1.1
   NAD+ + trans-3-Chloro-2-propene-1-ol <-> trans-3-Chloroallyl aldehyde + NADH + H+  (cytoplasmic)
   Genes: WP_010871793.1

6. trans-3-Chloroallyl aldehyde + H2O => trans-3-Chloroacrylic acid + 2 H+ (R05237__cytop), EC 1.2.1.3
   trans-3-Chloroallyl aldehyde + H2O -> trans-3-Chloroacrylic acid + 2 H+  (cytoplasmic)
   Genes: WP_010873792.1